AGORA2 Klebsiella pneumoniae subsp pneumoniae KPNIH9: Aminobenzoate degradation
Organism: Klebsiella pneumoniae subsp pneumoniae KPNIH9
9 reactions and 17 genes.
Reactions are grouped by the subsystem they have in other AGORA2 strains.

1. 4 hydroxybenzoate carboxy lyase phenol forming
   4-hydroxybenzoate + H+ <-> CO2 + Phenol  (cytoplasm)
   Genes: KPNIH9_RS10190

2. Aryl dialkyl phosphate hydrolase
   Aryl dialkyl phosphate + H2O <-> Dialkyl phosphate + H+ + Phenol  (cytoplasm)
   Genes: KPNIH9_RS13410 or WP_002923203.1

3. 4-Nitrophenyl phosphate phosphohydrolase, EC 3.1.3.1, 3.1.3.2, 3.1.3.41
   4-nitrophenyl phosphate(2-) + H2O -> H+ + phosphate + 4-Hydroxynitrobenzene, p-Nitrophenol  (cytoplasm)
   Genes: WP_002904861.1 or WP_002902516.1 or KPNIH9_RS21715 or WP_002904854.1 or WP_004232385.1 or WP_004151530.1 or WP_002895889.1

4. ATP:anthranilate N-adenylyltransferase
   anthranilate + ATP <-> N-Adenylylanthranilate + Diphosphate  (cytoplasm)
   Genes: KPNIH9_RS06720

5. 4-aminobenzoate,NADPH:oxygen oxidoreductase (1-hydroxylating, decarboxylating)
   4-Aminobenzoate + 2 H+ + NADPH + O2 -> 4-Aminophenol + CO2 + H2O + NADP+  (cytoplasm)
   Genes: WP_002887467.1 or KPNIH9_RS18580

6. 4-aminobenzoate,NADH:oxygen oxidoreductase (1-hydroxylating, decarboxylating)
   4-Aminobenzoate + 2 H+ + NADH + O2 -> 4-Aminophenol + CO2 + H2O + NAD+  (cytoplasm)
   Genes: KPNIH9_RS18580 or WP_002887467.1

7. Acylamide aminohydrolase, EC 3.5.1.4
   Benzamide + H2O -> benzoate + Ammonium  (cytoplasm)
   Genes: KPNIH9_RS24970 or KPNIH9_RS21205

8. Digallate acylhydrolase
   Digallate + H2O <-> 2 Gallate + H+  (cytoplasm)
   Genes: WP_004151556.1

9. Dihydrophloroglucinol hydrolase
   Dihydrophloroglucinol + H2O <-> 3-Hydroxy-5-oxohexanoate + H+  (cytoplasm)
   Genes: KPNIH9_RS19680

Genes: KPNIH9_RS10190, WP_002904861.1, WP_002902516.1, KPNIH9_RS21715, WP_002904854.1, WP_004232385.1, WP_004151530.1, WP_002895889.1, KPNIH9_RS06720, WP_002887467.1, KPNIH9_RS18580, KPNIH9_RS13410, WP_002923203.1, KPNIH9_RS24970, KPNIH9_RS21205, WP_004151556.1, KPNIH9_RS19680